Keratan sulfate biosynthesis in Homo sapiens
Subsystem of MDMAMB_231 (SysBioChalmers/EnzymeConstrained_humanModels), a genome-scale metabolic model of Homo sapiens. It holds 59 reactions and 17 genes.

- CMP-N-acetylneuraminate + l2fn2m2masn => CMP + H+ + keratan sulfate I biosynthesis, precursor 1 in the Golgi apparatus. HMR_7335 (EC 2.4.99.6), encoded by ST3GAL4 or ST3GAL3.
- keratan sulfate I biosynthesis, precursor 1 + UDP-N-acetylglucosamine => H+ + keratan sulfate I biosynthesis, precursor 2 + UDP in the Golgi apparatus. HMR_7336, encoded by B3GNT2 or B4GAT1 or QTGAL or B3GNT4 or B3GNT8 or B3GNT3.
- keratan sulfate I biosynthesis, precursor 2 + UDP-galactose => H+ + keratan sulfate I biosynthesis, precursor 3 + UDP in the Golgi apparatus. HMR_7337, encoded by B4GALT1 or B4GALT2 or B4GALT5 or B4GALT3.
- keratan sulfate I biosynthesis, precursor 3 + UDP-N-acetylglucosamine => H+ + keratan sulfate I biosynthesis, precursor 4 + UDP in the Golgi apparatus. HMR_7338, encoded by B3GNT2 or B4GAT1 or QTGAL or B3GNT4 or B3GNT8 or B3GNT3.
- keratan sulfate I biosynthesis, precursor 4 + PAPS => H+ + keratan sulfate I biosynthesis, precursor 5 + PAP in the Golgi apparatus. HMR_7339 (EC 2.8.2.-), encoded by CHST2.
- keratan sulfate I biosynthesis, precursor 5 + UDP-galactose => H+ + keratan sulfate I biosynthesis, precursor 6 + UDP in the Golgi apparatus. HMR_7340, encoded by B4GALT1 or B4GALT2 or B4GALT5 or B4GALT3.
- keratan sulfate I biosynthesis, precursor 6 + UDP-N-acetylglucosamine => H+ + keratan sulfate I biosynthesis, precursor 7 + UDP in the Golgi apparatus. HMR_7341, encoded by B3GNT2 or B4GAT1 or QTGAL or B3GNT4 or B3GNT8 or B3GNT3.
- keratan sulfate I biosynthesis, precursor 7 + PAPS => H+ + keratan sulfate I biosynthesis, precursor 8 + PAP in the Golgi apparatus. HMR_7342 (EC 2.8.2.-), encoded by CHST2.
- keratan sulfate I biosynthesis, precursor 8 + UDP-galactose => H+ + keratan sulfate I biosynthesis, precursor 9 + UDP in the Golgi apparatus. HMR_7343, encoded by B4GALT1 or B4GALT2 or B4GALT5 or B4GALT3.
- keratan sulfate I biosynthesis, precursor 9 + UDP-N-acetylglucosamine => H+ + keratan sulfate I biosynthesis, precursor 10 + UDP in the Golgi apparatus. HMR_7344, encoded by B3GNT2 or B4GAT1 or QTGAL or B3GNT4 or B3GNT8 or B3GNT3.
- keratan sulfate I biosynthesis, precursor 10 + PAPS => H+ + keratan sulfate I biosynthesis, precursor 11 + PAP in the Golgi apparatus. HMR_7345 (EC 2.8.2.-), encoded by CHST2.
- keratan sulfate I biosynthesis, precursor 11 + UDP-galactose => H+ + keratan sulfate I biosynthesis, precursor 12 + UDP in the Golgi apparatus. HMR_7346, encoded by B4GALT1 or B4GALT2 or B4GALT5 or B4GALT3.
- keratan sulfate I biosynthesis, precursor 12 + UDP-N-acetylglucosamine => H+ + keratan sulfate I biosynthesis, precursor 13 + UDP in the Golgi apparatus. HMR_7347, encoded by B3GNT2 or B4GAT1 or QTGAL or B3GNT4 or B3GNT8 or B3GNT3.
- keratan sulfate I biosynthesis, precursor 13 + PAPS => H+ + keratan sulfate I biosynthesis, precursor 14 + PAP in the Golgi apparatus. HMR_7348 (EC 2.8.2.-), encoded by CHST2.
- keratan sulfate I biosynthesis, precursor 14 + UDP-galactose => H+ + keratan sulfate I biosynthesis, precursor 15 + UDP in the Golgi apparatus. HMR_7349, encoded by B4GALT1 or B4GALT2 or B4GALT5 or B4GALT3.
- keratan sulfate I biosynthesis, precursor 15 + UDP-N-acetylglucosamine => H+ + keratan sulfate I biosynthesis, precursor 16 + UDP in the Golgi apparatus. HMR_7350, encoded by B3GNT2 or B4GAT1 or QTGAL or B3GNT4 or B3GNT8 or B3GNT3.
- keratan sulfate I biosynthesis, precursor 16 + PAPS => H+ + keratan sulfate I biosynthesis, precursor 17 + PAP in the Golgi apparatus. HMR_7351 (EC 2.8.2.-), encoded by CHST2.
- keratan sulfate I biosynthesis, precursor 17 + UDP-galactose => H+ + keratan sulfate I biosynthesis, precursor 18 + UDP in the Golgi apparatus. HMR_7352, encoded by B4GALT1 or B4GALT2 or B4GALT5 or B4GALT3.
- keratan sulfate I biosynthesis, precursor 18 + UDP-N-acetylglucosamine => H+ + keratan sulfate I biosynthesis, precursor 19 + UDP in the Golgi apparatus. HMR_7353, encoded by B3GNT2 or B4GAT1 or QTGAL or B3GNT4 or B3GNT8 or B3GNT3.
- keratan sulfate I biosynthesis, precursor 19 + PAPS => H+ + keratan sulfate I biosynthesis, precursor 20 + PAP in the Golgi apparatus. HMR_7354 (EC 2.8.2.-), encoded by CHST2.
- keratan sulfate I biosynthesis, precursor 20 + UDP-galactose => H+ + keratan sulfate I biosynthesis, precursor 21 + UDP in the Golgi apparatus. HMR_7355, encoded by B4GALT1 or B4GALT2 or B4GALT5 or B4GALT3.
- keratan sulfate I biosynthesis, precursor 21 + UDP-N-acetylglucosamine => H+ + keratan sulfate I biosynthesis, precursor 22 + UDP in the Golgi apparatus. HMR_7356, encoded by B3GNT2 or B4GAT1 or QTGAL or B3GNT4 or B3GNT8 or B3GNT3.
- keratan sulfate I biosynthesis, precursor 22 + PAPS => H+ + keratan sulfate I biosynthesis, precursor 23 + PAP in the Golgi apparatus. HMR_7357 (EC 2.8.2.-), encoded by CHST2.
- keratan sulfate I biosynthesis, precursor 23 + UDP-galactose => H+ + keratan sulfate I biosynthesis, precursor 24 + UDP in the Golgi apparatus. HMR_7358, encoded by B4GALT1 or B4GALT2 or B4GALT5 or B4GALT3.
- keratan sulfate I biosynthesis, precursor 24 + UDP-N-acetylglucosamine => H+ + keratan sulfate I biosynthesis, precursor 25 + UDP in the Golgi apparatus. HMR_7359, encoded by B3GNT2 or B4GAT1 or QTGAL or B3GNT4 or B3GNT8 or B3GNT3.
- keratan sulfate I biosynthesis, precursor 25 + PAPS => H+ + keratan sulfate I biosynthesis, precursor 26 + PAP in the Golgi apparatus. HMR_7360 (EC 2.8.2.-), encoded by CHST2.
- keratan sulfate I biosynthesis, precursor 26 + UDP-galactose => H+ + keratan sulfate I biosynthesis, precursor 27 + UDP in the Golgi apparatus. HMR_7361, encoded by B4GALT1 or B4GALT2 or B4GALT5 or B4GALT3.
- keratan sulfate I biosynthesis, precursor 27 + UDP-N-acetylglucosamine => H+ + keratan sulfate I biosynthesis, precursor 28 + UDP in the Golgi apparatus. HMR_7362, encoded by B3GNT2 or B4GAT1 or QTGAL or B3GNT4 or B3GNT8 or B3GNT3.
- keratan sulfate I biosynthesis, precursor 28 + PAPS => H+ + keratan sulfate I biosynthesis, precursor 29 + PAP in the Golgi apparatus. HMR_7363 (EC 2.8.2.-), encoded by CHST2.
- keratan sulfate I biosynthesis, precursor 29 + UDP-galactose => H+ + keratan sulfate I biosynthesis, precursor 30 + UDP in the Golgi apparatus. HMR_7364, encoded by B4GALT1 or B4GALT2 or B4GALT5 or B4GALT3.
- keratan sulfate I biosynthesis, precursor 30 + UDP-N-acetylglucosamine => H+ + keratan sulfate I biosynthesis, precursor 31 + UDP in the Golgi apparatus. HMR_7365, encoded by B3GNT2 or B4GAT1 or QTGAL or B3GNT4 or B3GNT8 or B3GNT3.
- keratan sulfate I biosynthesis, precursor 31 + PAPS => H+ + keratan sulfate I biosynthesis, precursor 32 + PAP in the Golgi apparatus. HMR_7366 (EC 2.8.2.-), encoded by CHST2.
- keratan sulfate I biosynthesis, precursor 32 + UDP-galactose => H+ + keratan sulfate I biosynthesis, precursor 33 + UDP in the Golgi apparatus. HMR_7367, encoded by B4GALT1 or B4GALT2 or B4GALT5 or B4GALT3.
- keratan sulfate I biosynthesis, precursor 33 + UDP-N-acetylglucosamine => H+ + keratan sulfate I biosynthesis, precursor 34 + UDP in the Golgi apparatus. HMR_7368, encoded by B3GNT2 or B4GAT1 or QTGAL or B3GNT4 or B3GNT8 or B3GNT3.
- keratan sulfate I biosynthesis, precursor 34 + PAPS => H+ + keratan sulfate I biosynthesis, precursor 35 + PAP in the Golgi apparatus. HMR_7369 (EC 2.8.2.-), encoded by CHST2.
- keratan sulfate I biosynthesis, precursor 35 + UDP-galactose => H+ + keratan sulfate I biosynthesis, precursor 36 + UDP in the Golgi apparatus. HMR_7370, encoded by B4GALT1 or B4GALT2 or B4GALT5 or B4GALT3.
- keratan sulfate I biosynthesis, precursor 36 + PAPS => H+ + keratan sulfate I + PAP in the Golgi apparatus. HMR_7371 (EC 2.8.2.17, 2.8.2.21), encoded by CHST3 or CHST7.
- CMP-N-acetylneuraminate + core 2 => CMP + H+ + keratan sulfate II biosynthesis, precursor 1 in the Golgi apparatus. HMR_7442 (EC 2.4.99.4), encoded by ST3GAL1 or ST3GAL4 or ST3GAL2.
- keratan sulfate II biosynthesis, precursor 1 + UDP-galactose => H+ + keratan sulfate II biosynthesis, precursor 2 + UDP in the Golgi apparatus. HMR_7443, encoded by B4GALT1 or B4GALT2 or B4GALT5 or B4GALT3.
- keratan sulfate II biosynthesis, precursor 2 + UDP-N-acetylglucosamine => H+ + keratan sulfate II biosynthesis, precursor 3 + UDP in the Golgi apparatus. HMR_7444, encoded by B3GNT2 or B4GAT1 or QTGAL or B3GNT4 or B3GNT8 or B3GNT3.
- keratan sulfate II biosynthesis, precursor 3 + UDP-galactose => H+ + keratan sulfate II biosynthesis, precursor 4 + UDP in the Golgi apparatus. HMR_7445, encoded by B4GALT1 or B4GALT2 or B4GALT5 or B4GALT3.
- keratan sulfate II biosynthesis, precursor 4 + UDP-N-acetylglucosamine => H+ + keratan sulfate II biosynthesis, precursor 5 + UDP in the Golgi apparatus. HMR_7446, encoded by B3GNT2 or B4GAT1 or QTGAL or B3GNT4 or B3GNT8 or B3GNT3.
- keratan sulfate II biosynthesis, precursor 5 + PAPS => H+ + keratan sulfate II biosynthesis, precursor 6 + PAP in the Golgi apparatus. HMR_7447 (EC 2.8.2.-), encoded by CHST2.
- keratan sulfate II biosynthesis, precursor 6 + UDP-galactose => H+ + keratan sulfate II biosynthesis, precursor 7 + UDP in the Golgi apparatus. HMR_7448, encoded by B4GALT1 or B4GALT2 or B4GALT5 or B4GALT3.
- keratan sulfate II biosynthesis, precursor 7 + UDP-N-acetylglucosamine => H+ + keratan sulfate II biosynthesis, precursor 8 + UDP in the Golgi apparatus. HMR_7449, encoded by B3GNT2 or B4GAT1 or QTGAL or B3GNT4 or B3GNT8 or B3GNT3.
- keratan sulfate II biosynthesis, precursor 8 + PAPS => H+ + keratan sulfate II biosynthesis, precursor 9 + PAP in the Golgi apparatus. HMR_7450 (EC 2.8.2.-), encoded by CHST2.
- keratan sulfate II biosynthesis, precursor 9 + UDP-galactose => H+ + keratan sulfate II biosynthesis, precursor 10 + UDP in the Golgi apparatus. HMR_7451, encoded by B4GALT1 or B4GALT2 or B4GALT5 or B4GALT3.
- keratan sulfate II biosynthesis, precursor 10 + PAPS => H+ + keratan sulfate II (core 2-linked) + PAP in the Golgi apparatus. HMR_7452 (EC 2.8.2.17, 2.8.2.21), encoded by CHST3 or CHST7.
- core 4 + 2 UDP-galactose => 2 H+ + keratan sulfate II (core 4-linked), biosynthesis, precursor 1 + 2 UDP in the Golgi apparatus. HMR_7471, encoded by B4GALT1 or B4GALT2 or B4GALT5 or B4GALT3.
- CMP-N-acetylneuraminate + keratan sulfate II (core 4-linked), biosynthesis, precursor 1 => CMP + H+ + keratan sulfate II (core 4-linked), biosynthesis, precursor 2 in the Golgi apparatus. HMR_7472 (EC 2.4.99.4), encoded by ST3GAL1 or ST3GAL4 or ST3GAL2.
- keratan sulfate II (core 4-linked), biosynthesis, precursor 2 + UDP-N-acetylglucosamine => H+ + keratan sulfate II (core 4-linked), biosynthesis, precursor 3 + UDP in the Golgi apparatus. HMR_7473, encoded by B3GNT2 or B4GAT1 or QTGAL or B3GNT4 or B3GNT8 or B3GNT3.
- keratan sulfate II (core 4-linked), biosynthesis, precursor 3 + UDP-galactose => H+ + keratan sulfate II (core 4-linked), biosynthesis, precursor 4 + UDP in the Golgi apparatus. HMR_7474, encoded by B4GALT1 or B4GALT2 or B4GALT5 or B4GALT3.
- keratan sulfate II (core 4-linked), biosynthesis, precursor 4 + UDP-N-acetylglucosamine => H+ + keratan sulfate II (core 4-linked), biosynthesis, precursor 5 + UDP in the Golgi apparatus. HMR_7475, encoded by B3GNT2 or B4GAT1 or QTGAL or B3GNT4 or B3GNT8 or B3GNT3.
- keratan sulfate II (core 4-linked), biosynthesis, precursor 5 + PAPS => H+ + keratan sulfate II (core 4-linked), biosynthesis, precursor 6 + PAP in the Golgi apparatus. HMR_7476 (EC 2.8.2.-), encoded by CHST2.
- keratan sulfate II (core 4-linked), biosynthesis, precursor 6 + UDP-galactose => H+ + keratan sulfate II (core 4-linked), biosynthesis, precursor 7 + UDP in the Golgi apparatus. HMR_7477, encoded by B4GALT1 or B4GALT2 or B4GALT5 or B4GALT3.
- keratan sulfate II (core 4-linked), biosynthesis, precursor 7 + UDP-N-acetylglucosamine => H+ + keratan sulfate II (core 4-linked), biosynthesis, precursor 8 + UDP in the Golgi apparatus. HMR_7478, encoded by B3GNT2 or B4GAT1 or QTGAL or B3GNT4 or B3GNT8 or B3GNT3.
- keratan sulfate II (core 4-linked), biosynthesis, precursor 8 + PAPS => H+ + keratan sulfate II (core 4-linked), biosynthesis, precursor 9 + PAP in the Golgi apparatus. HMR_7479 (EC 2.8.2.-), encoded by CHST2.
- keratan sulfate II (core 4-linked), biosynthesis, precursor 9 + UDP-galactose => H+ + keratan sulfate II (core 4-linked), biosynthesis, precursor 10 + UDP in the Golgi apparatus. HMR_7480, encoded by B4GALT1 or B4GALT2 or B4GALT5 or B4GALT3.
- keratan sulfate II (core 4-linked), biosynthesis, precursor 10 + PAPS => H+ + keratan sulfate II (core 4-linked) + PAP in the Golgi apparatus. HMR_7481 (EC 2.8.2.17, 2.8.2.21), encoded by CHST3 or CHST7.